PWY-8425 in an organism or community that the file does not name
Subsystem of Rectum.out.p_ctg.gfa.seq.fa.len.linear.fa.bin.721 (ParkinsonLab/ChickenGIT_modeling), a genome-scale metabolic model of an organism or community that the file does not name. It holds 9 reactions and 1 gene.

1. (3R)-3-Hydroxyacyl-CoA:NADP+ oxidoreductase (rxn06038_c0), EC 1.1.1.36
   NADP + (R)-3-Hydroxyacyl-CoA <=> H+ + NADPH + 3-Oxoacyl-CoA  (cytosol)
   Genes: sequence_2_874078_874815

2. 3_Hydroxybutyryl_CoA_reductase (rxn11381_c0), EC 1.1.1.36
   NAD + M_3_Hydroxybutyryl_CoA <=> 2 H+ + NADH + Acetoacetyl-CoA  (cytosol)
   Genes: sequence_2_874078_874815

3. (R)-3-Hydroxybutanoyl-CoA:NADP+ oxidoreductase (rxn01453_c0), EC 1.1.1.36
   H+ + NADPH + Acetoacetyl-CoA => NADP + (R)-3-Hydroxybutanoyl-CoA  (cytosol)
   Genes: sequence_2_874078_874815

4. (S)-3-Hydroxybutanoyl-CoA:NADP+ oxidoreductase (rxn03861_c0), EC 1.1.1.36
   2 H+ + NADPH + Acetoacetyl-CoA => NADP + 3-Hydroxybutanoyl-CoA  (cytosol)
   Genes: sequence_2_874078_874815

5. (3R)-3-Hydroxyacyl-CoA:NADP+ oxidoreductase (rxn12767_c0), EC 1.1.1.36
   H+ + NADPH + 3-Oxodecanoyl-CoA <=> NADP + (R)-Hydroxydecanoyl-CoA  (cytosol)
   Genes: sequence_2_874078_874815

6. (R)-Hydroxyacyl-CoA:NADP oxidoreductase (rxn12768_c0), EC 1.1.1.36
   H+ + NADPH + 3-Oxododecanoyl-CoA <=> NADP + (R)-3-Hydroxydodecanoyl-CoA  (cytosol)
   Genes: sequence_2_874078_874815

7. (3R)-3-Hydroxyacyl-CoA:NADP+ oxidoreductase (rxn12769_c0), EC 1.1.1.36
   H+ + NADPH + 3-Oxotetradecanoyl-CoA <=> NADP + (R)-3-hydroxytetradecanoyl-coa  (cytosol)
   Genes: sequence_2_874078_874815

8. (3R)-3-Hydroxyacyl-CoA:NADP+ oxidoreductase (rxn12770_c0), EC 1.1.1.36
   H+ + NADPH + 3-Oxohexanoyl-CoA <=> NADP + (R)-Hydroxyhexanoyl-CoA  (cytosol)
   Genes: sequence_2_874078_874815

9. (3R)-3-Hydroxyacyl-CoA:NADP+ oxidoreductase (rxn12771_c0), EC 1.1.1.36
   H+ + NADPH + 3-Oxooctanoyl-CoA <=> NADP + (R)-Hydroxyoctanoyl-CoA  (cytosol)
   Genes: sequence_2_874078_874815